A KEGG organism pathway
Organism: Anneissia japonica (feather star) (Eukaryotes > Animals > other Deuterostomes > Echinoderms) (part 1 of 2)
Genes are placed on KEGG's reference pathway by orthology. The organism may not use every step.

## Reaction sequence 1
(1) Acetyl-[acyl-carrier protein] + Malonyl-[acyl-carrier protein] => Acetoacetyl-[acp]. Acetyl-[acyl-carrier protein] + Malonyl-[acyl-carrier protein] <=> Acetoacetyl-[acp] + CO2 + Acyl-carrier protein (R04355, EC 2.3.1.179, 2.3.1.85). Catalysed by fatty acid synthase, animal type: 117103566; 3-oxoacyl-[acyl-carrier-protein] synthase II: 117118636.
(2) Acetoacetyl-[acp] => (3R)-3-Hydroxybutanoyl-[acyl-carrier protein]. (3R)-3-Hydroxybutanoyl-[acyl-carrier protein] + NADP+ <=> Acetoacetyl-[acp] + NADPH + H+ (R04533, EC 2.3.1.85, 1.1.1.-). Catalysed by fatty acid synthase, animal type: 117103566; carbonyl reductase 4 / 3-oxoacyl-[acyl-carrier protein] reductase beta subunit: 117116546.
(3) (3R)-3-Hydroxybutanoyl-[acyl-carrier protein] => But-2-enoyl-[acyl-carrier protein]. (3R)-3-Hydroxybutanoyl-[acyl-carrier protein] <=> But-2-enoyl-[acyl-carrier protein] + H2O (R04428, EC 2.3.1.85, 4.2.1.-). Catalysed by fatty acid synthase, animal type: 117103566; 3-hydroxyacyl-thioester dehydratase, animal type: 117111955.
(4) But-2-enoyl-[acyl-carrier protein] => Butyryl-[acp]. Butyryl-[acp] + NADP+ <=> But-2-enoyl-[acyl-carrier protein] + NADPH + H+ (R04430, EC 2.3.1.85, 1.3.1.-). Catalysed by fatty acid synthase, animal type: 117103566; mitochondrial enoyl-[acyl-carrier protein] reductase / trans-2-enoyl-CoA reductase: 117119803.
(5) Butyryl-[acp] + Malonyl-[acyl-carrier protein] => 3-Oxohexanoyl-[acp]. Butyryl-[acp] + Malonyl-[acyl-carrier protein] <=> 3-Oxohexanoyl-[acp] + CO2 + Acyl-carrier protein (R04952, EC 2.3.1.179, 2.3.1.85). Catalysed by fatty acid synthase, animal type: 117103566; 3-oxoacyl-[acyl-carrier-protein] synthase II: 117118636.
(6) 3-Oxohexanoyl-[acp] => (3R)-3-Hydroxyhexanoyl-[acyl-carrier protein]. (3R)-3-Hydroxyhexanoyl-[acyl-carrier protein] + NADP+ <=> 3-Oxohexanoyl-[acp] + NADPH + H+ (R04953, EC 2.3.1.85, 1.1.1.-). Catalysed by fatty acid synthase, animal type: 117103566; carbonyl reductase 4 / 3-oxoacyl-[acyl-carrier protein] reductase beta subunit: 117116546.
(7) (3R)-3-Hydroxyhexanoyl-[acyl-carrier protein] => trans-Hex-2-enoyl-[acp]. (3R)-3-Hydroxyhexanoyl-[acyl-carrier protein] <=> trans-Hex-2-enoyl-[acp] + H2O (R04954, EC 2.3.1.85, 4.2.1.-). Catalysed by fatty acid synthase, animal type: 117103566; 3-hydroxyacyl-thioester dehydratase, animal type: 117111955.
(8) trans-Hex-2-enoyl-[acp] => Hexanoyl-[acp]. Hexanoyl-[acp] + NADP+ <=> trans-Hex-2-enoyl-[acp] + NADPH + H+ (R04956, EC 2.3.1.85, 1.3.1.-). Catalysed by fatty acid synthase, animal type: 117103566; mitochondrial enoyl-[acyl-carrier protein] reductase / trans-2-enoyl-CoA reductase: 117119803.
(9) Hexanoyl-[acp] + Malonyl-[acyl-carrier protein] => 3-Oxooctanoyl-[acp]. Hexanoyl-[acp] + Malonyl-[acyl-carrier protein] <=> 3-Oxooctanoyl-[acp] + CO2 + Acyl-carrier protein (R04957, EC 2.3.1.179, 2.3.1.85). Catalysed by fatty acid synthase, animal type: 117103566; 3-oxoacyl-[acyl-carrier-protein] synthase II: 117118636.
(10) 3-Oxooctanoyl-[acp] => (3R)-3-Hydroxyoctanoyl-[acyl-carrier protein]. (3R)-3-Hydroxyoctanoyl-[acyl-carrier protein] + NADP+ <=> 3-Oxooctanoyl-[acp] + NADPH + H+ (R04536, EC 2.3.1.85, 1.1.1.-). Catalysed by fatty acid synthase, animal type: 117103566; carbonyl reductase 4 / 3-oxoacyl-[acyl-carrier protein] reductase beta subunit: 117116546.
(11) (3R)-3-Hydroxyoctanoyl-[acyl-carrier protein] => trans-Oct-2-enoyl-[acp]. (3R)-3-Hydroxyoctanoyl-[acyl-carrier protein] <=> trans-Oct-2-enoyl-[acp] + H2O (R04537, EC 2.3.1.85, 4.2.1.-). Catalysed by fatty acid synthase, animal type: 117103566; 3-hydroxyacyl-thioester dehydratase, animal type: 117111955.
(12) trans-Oct-2-enoyl-[acp] => Octanoyl-[acp]. Octanoyl-[acp] + NADP+ <=> trans-Oct-2-enoyl-[acp] + NADPH + H+ (R04959, EC 2.3.1.85, 1.3.1.-). Catalysed by fatty acid synthase, animal type: 117103566; mitochondrial enoyl-[acyl-carrier protein] reductase / trans-2-enoyl-CoA reductase: 117119803.
(13) Octanoyl-[acp] + Malonyl-[acyl-carrier protein] => 3-Oxodecanoyl-[acp]. Octanoyl-[acp] + Malonyl-[acyl-carrier protein] <=> 3-Oxodecanoyl-[acp] + CO2 + Acyl-carrier protein (R04960, EC 2.3.1.179, 2.3.1.85). Catalysed by fatty acid synthase, animal type: 117103566; 3-oxoacyl-[acyl-carrier-protein] synthase II: 117118636.
(14) 3-Oxodecanoyl-[acp] => (3R)-3-Hydroxydecanoyl-[acyl-carrier protein]. (3R)-3-Hydroxydecanoyl-[acyl-carrier protein] + NADP+ <=> 3-Oxodecanoyl-[acp] + NADPH (R04534, EC 2.3.1.85, 1.1.1.-). Catalysed by fatty acid synthase, animal type: 117103566; carbonyl reductase 4 / 3-oxoacyl-[acyl-carrier protein] reductase beta subunit: 117116546.
(15) (3R)-3-Hydroxydecanoyl-[acyl-carrier protein] => trans-Dec-2-enoyl-[acp]. (3R)-3-Hydroxydecanoyl-[acyl-carrier protein] <=> trans-Dec-2-enoyl-[acp] + H2O (R04535, EC 2.3.1.85, 4.2.1.-). Catalysed by fatty acid synthase, animal type: 117103566; 3-hydroxyacyl-thioester dehydratase, animal type: 117111955.
(16) trans-Dec-2-enoyl-[acp] => Decanoyl-[acp]. Decanoyl-[acp] + NADP+ <=> trans-Dec-2-enoyl-[acp] + NADPH + H+ (R04962, EC 2.3.1.85, 1.3.1.-). Catalysed by fatty acid synthase, animal type: 117103566; mitochondrial enoyl-[acyl-carrier protein] reductase / trans-2-enoyl-CoA reductase: 117119803.
(17) Decanoyl-[acp] + Malonyl-[acyl-carrier protein] => 3-Oxododecanoyl-[acp]. Decanoyl-[acp] + Malonyl-[acyl-carrier protein] <=> 3-Oxododecanoyl-[acp] + CO2 + Acyl-carrier protein (R04963, EC 2.3.1.179, 2.3.1.85). Catalysed by fatty acid synthase, animal type: 117103566; 3-oxoacyl-[acyl-carrier-protein] synthase II: 117118636.
(18) 3-Oxododecanoyl-[acp] => (3R)-3-Hydroxydodecanoyl-[acyl-carrier protein]. (3R)-3-Hydroxydodecanoyl-[acyl-carrier protein] + NADP+ <=> 3-Oxododecanoyl-[acp] + NADPH + H+ (R04964, EC 2.3.1.85, 1.1.1.-). Catalysed by fatty acid synthase, animal type: 117103566; carbonyl reductase 4 / 3-oxoacyl-[acyl-carrier protein] reductase beta subunit: 117116546.
(19) (3R)-3-Hydroxydodecanoyl-[acyl-carrier protein] => trans-Dodec-2-enoyl-[acp]. (3R)-3-Hydroxydodecanoyl-[acyl-carrier protein] <=> trans-Dodec-2-enoyl-[acp] + H2O (R04965, EC 2.3.1.85, 4.2.1.-). Catalysed by fatty acid synthase, animal type: 117103566; 3-hydroxyacyl-thioester dehydratase, animal type: 117111955.
(20) trans-Dodec-2-enoyl-[acp] => Dodecanoyl-[acyl-carrier protein]. Dodecanoyl-[acyl-carrier protein] + NADP+ <=> trans-Dodec-2-enoyl-[acp] + NADPH + H+ (R04725, EC 2.3.1.85, 1.3.1.-). Catalysed by fatty acid synthase, animal type: 117103566; mitochondrial enoyl-[acyl-carrier protein] reductase / trans-2-enoyl-CoA reductase: 117119803.
(21) Dodecanoyl-[acyl-carrier protein] + Malonyl-[acyl-carrier protein] => 3-Oxotetradecanoyl-[acp]. Dodecanoyl-[acyl-carrier protein] + Malonyl-[acyl-carrier protein] <=> 3-Oxotetradecanoyl-[acp] + CO2 + Acyl-carrier protein (R04726, EC 2.3.1.179, 2.3.1.85). Catalysed by fatty acid synthase, animal type: 117103566; 3-oxoacyl-[acyl-carrier-protein] synthase II: 117118636.
(22) 3-Oxotetradecanoyl-[acp] => (3R)-3-Hydroxytetradecanoyl-[acyl-carrier protein]. (3R)-3-Hydroxytetradecanoyl-[acyl-carrier protein] + NADP+ <=> 3-Oxotetradecanoyl-[acp] + NADPH + H+ (R04566, EC 2.3.1.85, 1.1.1.-). Catalysed by fatty acid synthase, animal type: 117103566; carbonyl reductase 4 / 3-oxoacyl-[acyl-carrier protein] reductase beta subunit: 117116546.
(23) (3R)-3-Hydroxytetradecanoyl-[acyl-carrier protein] => trans-Tetradec-2-enoyl-[acp]. (3R)-3-Hydroxytetradecanoyl-[acyl-carrier protein] <=> trans-Tetradec-2-enoyl-[acp] + H2O (R04568, EC 2.3.1.85, 4.2.1.-). Catalysed by fatty acid synthase, animal type: 117103566; 3-hydroxyacyl-thioester dehydratase, animal type: 117111955.
(24) trans-Tetradec-2-enoyl-[acp] => Tetradecanoyl-[acp]. Tetradecanoyl-[acp] + NADP+ <=> trans-Tetradec-2-enoyl-[acp] + NADPH + H+ (R04967, EC 2.3.1.85, 1.3.1.-). Catalysed by fatty acid synthase, animal type: 117103566; mitochondrial enoyl-[acyl-carrier protein] reductase / trans-2-enoyl-CoA reductase: 117119803.
(25) Tetradecanoyl-[acp] + Malonyl-[acyl-carrier protein] => 3-Oxohexadecanoyl-[acp]. Tetradecanoyl-[acp] + Malonyl-[acyl-carrier protein] <=> 3-Oxohexadecanoyl-[acp] + CO2 + Acyl-carrier protein (R04968, EC 2.3.1.179, 2.3.1.85). Catalysed by fatty acid synthase, animal type: 117103566; 3-oxoacyl-[acyl-carrier-protein] synthase II: 117118636.
(26) 3-Oxohexadecanoyl-[acp] => (3R)-3-Hydroxypalmitoyl-[acyl-carrier protein]. (3R)-3-Hydroxypalmitoyl-[acyl-carrier protein] + NADP+ <=> 3-Oxohexadecanoyl-[acp] + NADPH + H+ (R04543, EC 2.3.1.85, 1.1.1.-). Catalysed by fatty acid synthase, animal type: 117103566; carbonyl reductase 4 / 3-oxoacyl-[acyl-carrier protein] reductase beta subunit: 117116546.
(27) (3R)-3-Hydroxypalmitoyl-[acyl-carrier protein] => trans-Hexadec-2-enoyl-[acp]. (3R)-3-Hydroxypalmitoyl-[acyl-carrier protein] <=> trans-Hexadec-2-enoyl-[acp] + H2O (R04544, EC 2.3.1.85, 4.2.1.-). Catalysed by fatty acid synthase, animal type: 117103566; 3-hydroxyacyl-thioester dehydratase, animal type: 117111955.
(28) trans-Hexadec-2-enoyl-[acp] => Hexadecanoyl-[acp]. Hexadecanoyl-[acp] + NADP+ <=> trans-Hexadec-2-enoyl-[acp] + NADPH + H+ (R04970, EC 2.3.1.85, 1.3.1.-). Catalysed by fatty acid synthase, animal type: 117103566; mitochondrial enoyl-[acyl-carrier protein] reductase / trans-2-enoyl-CoA reductase: 117119803.

## Reaction sequence 2
(1) Palmitoyl-CoA => trans-Hexadec-2-enoyl-CoA. Palmitoyl-CoA + FAD <=> trans-Hexadec-2-enoyl-CoA + FADH2 (R01279, EC 1.3.3.6, 1.3.8.7, 1.3.8.8, 1.3.8.9). Catalysed by acyl-CoA oxidase: 117107837, 117119998, 117121920; acyl-CoA dehydrogenase: 117115223, 117115226; long-chain-acyl-CoA dehydrogenase: 117102027, 117102051; very long chain acyl-CoA dehydrogenase: 117106771.
(2) trans-Hexadec-2-enoyl-CoA <=> (S)-3-Hydroxyhexadecanoyl-CoA. (S)-3-Hydroxyhexadecanoyl-CoA <=> trans-Hexadec-2-enoyl-CoA + H2O (R04738, EC 4.2.1.17). Catalysed by enoyl-CoA hydratase: 117104775; enoyl-CoA hydratase / 3-hydroxyacyl-CoA dehydrogenase / 3,2-trans-enoyl-CoA isomerase: 117109929; enoyl-CoA hydratase / long-chain 3-hydroxyacyl-CoA dehydrogenase: 117104139.
(3) (S)-3-Hydroxyhexadecanoyl-CoA <=> 3-Oxopalmitoyl-CoA. (S)-3-Hydroxyhexadecanoyl-CoA + NAD+ <=> 3-Oxopalmitoyl-CoA + NADH + H+ (R04737, EC 1.1.1.211, 1.1.1.35). Catalysed by 3-hydroxyacyl-CoA dehydrogenase: 117109926; enoyl-CoA hydratase / 3-hydroxyacyl-CoA dehydrogenase / 3,2-trans-enoyl-CoA isomerase: 117109929; enoyl-CoA hydratase / long-chain 3-hydroxyacyl-CoA dehydrogenase: 117104139.
(4) 3-Oxopalmitoyl-CoA <=> Tetradecanoyl-CoA + Acetyl-CoA. Tetradecanoyl-CoA + Acetyl-CoA <=> CoA + 3-Oxopalmitoyl-CoA (R03991, EC 2.3.1.16). Catalysed by acetyl-CoA acyltransferase 2: 117100538; acetyl-CoA acyltransferase: 117104140; acetyl-CoA acyltransferase 1: 117119792.
(5) Tetradecanoyl-CoA => trans-Tetradec-2-enoyl-CoA. Tetradecanoyl-CoA + FAD <=> trans-Tetradec-2-enoyl-CoA + FADH2 (R03990, EC 1.3.3.6, 1.3.8.7, 1.3.8.8, 1.3.8.9). Catalysed by acyl-CoA oxidase: 117107837, 117119998, 117121920; acyl-CoA dehydrogenase: 117115223, 117115226; long-chain-acyl-CoA dehydrogenase: 117102027, 117102051; very long chain acyl-CoA dehydrogenase: 117106771.
(6) trans-Tetradec-2-enoyl-CoA <=> (S)-3-Hydroxytetradecanoyl-CoA. (S)-3-Hydroxytetradecanoyl-CoA <=> trans-Tetradec-2-enoyl-CoA + H2O (R04740, EC 4.2.1.17). Catalysed by enoyl-CoA hydratase: 117104775; enoyl-CoA hydratase / 3-hydroxyacyl-CoA dehydrogenase / 3,2-trans-enoyl-CoA isomerase: 117109929; enoyl-CoA hydratase / long-chain 3-hydroxyacyl-CoA dehydrogenase: 117104139.
(7) (S)-3-Hydroxytetradecanoyl-CoA <=> 3-Oxotetradecanoyl-CoA. (S)-3-Hydroxytetradecanoyl-CoA + NAD+ <=> 3-Oxotetradecanoyl-CoA + NADH (R04739, EC 1.1.1.211, 1.1.1.35). Catalysed by 3-hydroxyacyl-CoA dehydrogenase: 117109926; enoyl-CoA hydratase / 3-hydroxyacyl-CoA dehydrogenase / 3,2-trans-enoyl-CoA isomerase: 117109929; enoyl-CoA hydratase / long-chain 3-hydroxyacyl-CoA dehydrogenase: 117104139.
(8) 3-Oxotetradecanoyl-CoA <=> Lauroyl-CoA + Acetyl-CoA. Lauroyl-CoA + Acetyl-CoA <=> CoA + 3-Oxotetradecanoyl-CoA (R03858, EC 2.3.1.16). Catalysed by acetyl-CoA acyltransferase 2: 117100538; acetyl-CoA acyltransferase: 117104140; acetyl-CoA acyltransferase 1: 117119792.
(9) Lauroyl-CoA => 2-trans-Dodecenoyl-CoA. Lauroyl-CoA + FAD <=> 2-trans-Dodecenoyl-CoA + FADH2 (R03857, EC 1.3.3.6, 1.3.8.7, 1.3.8.8). Catalysed by acyl-CoA oxidase: 117107837, 117119998, 117121920; acyl-CoA dehydrogenase: 117115223, 117115226; long-chain-acyl-CoA dehydrogenase: 117102027, 117102051.
(10) 2-trans-Dodecenoyl-CoA <=> (S)-3-Hydroxydodecanoyl-CoA. (S)-3-Hydroxydodecanoyl-CoA <=> 2-trans-Dodecenoyl-CoA + H2O (R04170, EC 4.2.1.17). Catalysed by enoyl-CoA hydratase: 117104775; enoyl-CoA hydratase / 3-hydroxyacyl-CoA dehydrogenase / 3,2-trans-enoyl-CoA isomerase: 117109929; enoyl-CoA hydratase / long-chain 3-hydroxyacyl-CoA dehydrogenase: 117104139.
(11) (S)-3-Hydroxydodecanoyl-CoA <=> 3-Oxododecanoyl-CoA. (S)-3-Hydroxydodecanoyl-CoA + NAD+ <=> 3-Oxododecanoyl-CoA + NADH + H+ (R04741, EC 1.1.1.211, 1.1.1.35). Catalysed by 3-hydroxyacyl-CoA dehydrogenase: 117109926; enoyl-CoA hydratase / 3-hydroxyacyl-CoA dehydrogenase / 3,2-trans-enoyl-CoA isomerase: 117109929; enoyl-CoA hydratase / long-chain 3-hydroxyacyl-CoA dehydrogenase: 117104139.
(12) 3-Oxododecanoyl-CoA <=> Decanoyl-CoA + Acetyl-CoA. Decanoyl-CoA + Acetyl-CoA <=> CoA + 3-Oxododecanoyl-CoA (R04742, EC 2.3.1.16). Catalysed by acetyl-CoA acyltransferase 2: 117100538; acetyl-CoA acyltransferase: 117104140; acetyl-CoA acyltransferase 1: 117119792.
(13) Decanoyl-CoA => trans-Dec-2-enoyl-CoA. Decanoyl-CoA + FAD <=> trans-Dec-2-enoyl-CoA + FADH2 (R04754, EC 1.3.3.6, 1.3.8.7, 1.3.8.8). Catalysed by acyl-CoA oxidase: 117107837, 117119998, 117121920; acyl-CoA dehydrogenase: 117115223, 117115226; long-chain-acyl-CoA dehydrogenase: 117102027, 117102051.
(14) trans-Dec-2-enoyl-CoA <=> (S)-Hydroxydecanoyl-CoA. (S)-Hydroxydecanoyl-CoA <=> trans-Dec-2-enoyl-CoA + H2O (R04744, EC 4.2.1.17). Catalysed by enoyl-CoA hydratase: 117104775; enoyl-CoA hydratase / 3-hydroxyacyl-CoA dehydrogenase / 3,2-trans-enoyl-CoA isomerase: 117109929; enoyl-CoA hydratase / long-chain 3-hydroxyacyl-CoA dehydrogenase: 117104139.
(15) (S)-Hydroxydecanoyl-CoA <=> 3-Oxodecanoyl-CoA. (S)-Hydroxydecanoyl-CoA + NAD+ <=> 3-Oxodecanoyl-CoA + NADH + H+ (R04743, EC 1.1.1.211, 1.1.1.35). Catalysed by 3-hydroxyacyl-CoA dehydrogenase: 117109926; enoyl-CoA hydratase / 3-hydroxyacyl-CoA dehydrogenase / 3,2-trans-enoyl-CoA isomerase: 117109929; enoyl-CoA hydratase / long-chain 3-hydroxyacyl-CoA dehydrogenase: 117104139.
(16) 3-Oxodecanoyl-CoA <=> Octanoyl-CoA + Acetyl-CoA. Octanoyl-CoA + Acetyl-CoA <=> CoA + 3-Oxodecanoyl-CoA (R03778, EC 2.3.1.16). Catalysed by acetyl-CoA acyltransferase 2: 117100538; acetyl-CoA acyltransferase: 117104140; acetyl-CoA acyltransferase 1: 117119792.
(17) Octanoyl-CoA => trans-Oct-2-enoyl-CoA. Octanoyl-CoA + FAD <=> trans-Oct-2-enoyl-CoA + FADH2 (R03777, EC 1.3.3.6, 1.3.8.7, 1.3.8.8). Catalysed by acyl-CoA oxidase: 117107837, 117119998, 117121920; acyl-CoA dehydrogenase: 117115223, 117115226; long-chain-acyl-CoA dehydrogenase: 117102027, 117102051.
(18) trans-Oct-2-enoyl-CoA <=> (S)-3-Hydroxyoctanoyl-CoA. (S)-3-Hydroxyoctanoyl-CoA <=> trans-Oct-2-enoyl-CoA + H2O (R04746, EC 4.2.1.17). Catalysed by enoyl-CoA hydratase: 117104775; enoyl-CoA hydratase / 3-hydroxyacyl-CoA dehydrogenase / 3,2-trans-enoyl-CoA isomerase: 117109929; enoyl-CoA hydratase / long-chain 3-hydroxyacyl-CoA dehydrogenase: 117104139.
(19) (S)-3-Hydroxyoctanoyl-CoA <=> 3-Oxooctanoyl-CoA. (S)-3-Hydroxyoctanoyl-CoA + NAD+ <=> 3-Oxooctanoyl-CoA + NADH + H+ (R04745, EC 1.1.1.211, 1.1.1.35). Catalysed by 3-hydroxyacyl-CoA dehydrogenase: 117109926; enoyl-CoA hydratase / 3-hydroxyacyl-CoA dehydrogenase / 3,2-trans-enoyl-CoA isomerase: 117109929; enoyl-CoA hydratase / long-chain 3-hydroxyacyl-CoA dehydrogenase: 117104139.
(20) 3-Oxooctanoyl-CoA <=> Hexanoyl-CoA + Acetyl-CoA. Hexanoyl-CoA + Acetyl-CoA <=> CoA + 3-Oxooctanoyl-CoA (R04747, EC 2.3.1.16). Catalysed by acetyl-CoA acyltransferase 2: 117100538; acetyl-CoA acyltransferase: 117104140; acetyl-CoA acyltransferase 1: 117119792.
(21) Hexanoyl-CoA => trans-Hex-2-enoyl-CoA. Hexanoyl-CoA + FAD <=> trans-Hex-2-enoyl-CoA + FADH2 (R04751, EC 1.3.3.6, 1.3.8.1, 1.3.8.5, 1.3.8.7, 1.3.8.8). Catalysed by acyl-CoA oxidase: 117107837, 117119998, 117121920; butyryl-CoA dehydrogenase: 117118437; acyl-CoA dehydrogenase: 117115223, 117115226; long-chain-acyl-CoA dehydrogenase: 117102027, 117102051; short-chain 2-methylacyl-CoA dehydrogenase: 117110979.
(22) trans-Hex-2-enoyl-CoA <=> (S)-Hydroxyhexanoyl-CoA. (S)-Hydroxyhexanoyl-CoA <=> trans-Hex-2-enoyl-CoA + H2O (R04749, EC 4.2.1.17). Catalysed by enoyl-CoA hydratase: 117104775; enoyl-CoA hydratase / 3-hydroxyacyl-CoA dehydrogenase / 3,2-trans-enoyl-CoA isomerase: 117109929; enoyl-CoA hydratase / long-chain 3-hydroxyacyl-CoA dehydrogenase: 117104139.
(23) (S)-Hydroxyhexanoyl-CoA <=> 3-Oxohexanoyl-CoA. (S)-Hydroxyhexanoyl-CoA + NAD+ <=> 3-Oxohexanoyl-CoA + NADH + H+ (R04748, EC 1.1.1.211, 1.1.1.35). Catalysed by 3-hydroxyacyl-CoA dehydrogenase: 117109926; enoyl-CoA hydratase / 3-hydroxyacyl-CoA dehydrogenase / 3,2-trans-enoyl-CoA isomerase: 117109929; enoyl-CoA hydratase / long-chain 3-hydroxyacyl-CoA dehydrogenase: 117104139.

Name of this pathway: Fatty acid metabolism - Anneissia japonica (feather star)
KEGG pathway ajc01212
Class: Pathway map
